Path2Models BMID000000142668: Galactose metabolism
Organism: Campylobacter jejuni subsp. jejuni (strain S3)
3 reactions and 3 genes.
The model assigns no subsystems; reactions are grouped by the KEGG pathway of their KEGG reaction, so a group may be only a fragment of its pathway. Arrows are two-way because the pipeline did not curate directions.

- alpha-D-glucose 6-phosphate(2-) <=> alpha-D-glucose 1-phosphate(2-) in the intracellular. alpha-D-Glucose 1-phosphate 1,6-phosphomutase (EC 5.4.2.10, 5.4.2.2, 5.4.2.5, 5.4.2.6, 5.4.2.8), encoded by CJS3_1502. KEGG R00959.
- H(+) + diphosphate(3-) + UDP-D-glucose(2-) <=> H(+) + UTP (3-) + alpha-D-glucose 1-phosphate(2-) in the intracellular. UTP:alpha-D-glucose-1-phosphate uridylyltransferase (EC 2.7.7.9), encoded by CJS3_1614. KEGG R00289.
- UDP-D-glucose(2-) <=> UDP-alpha-D-galactose in the intracellular. UDP-glucose 4-epimerase (EC 5.1.3.2), encoded by CJS3_1177. KEGG R00291.

Genes: CJS3_1502, CJS3_1614, CJS3_1177